Isolated in Homo sapiens
Subsystem of blankName (bsc-life/mteapy), a genome-scale metabolic model of Homo sapiens. It holds 159 reactions and 539 genes.

reaction | equation | compartment | EC | gene rule | PMID
MAR00024 | fatty acid-ligands + PPARA => activation-ppara | nucleus | - | (TBL1X and NCOR1 and HDAC3 and TBL1XR1 and NCOR2) or (CREBBP and NCOA3 and NCOA2) or (SIN3A and NCOR2) or (NCOR1 and SIN3A) or (NCOR1 and SIN3A and HDAC3 and NCOR2) or RORA or NCOA1 or NR1D1 or TGS1 or CARM1 or FABP1 or RXRA or PPARA or NCOA6 | -
cocaine benzoylhydrolase | cocaine + H2O => benzoate + ecgonine-methyl ester + H+ | cytosol | 3.1.1.1, 3.1.1.84, 3.1.1.56 | CES5A or CES3 or CES2 or CES1 | -
cocaine benzoylhydrolase | cocaine + H2O => benzoate + ecgonine-methyl ester + H+ | endoplasmic reticulum | 3.1.1.84 | CES2 | -
MAR08648 | ecgonine-methyl ester + H2O => ecgonine + H+ + methanol | endoplasmic reticulum | 3.1.1.3 | AADAC | -
MAR01404 | 8-peroxy-docosahexaenoate + H+ <=> DHA + O2- | cytosol | - | - | 10694406
MAR01403 | 7-peroxy-docosahexaenoate + H+ <=> DHA + O2- | cytosol | - | - | 10694406
MAR01405 | DHA + O2- => 10-peroxy-docosahexaenoate + H+ | cytosol | - | - | 10694406
MAR01415 | 10-peroxy-docosahexaenoate + ascorbate + O2 => 14-hydroperoxy-H4-neuroprostane + monodehydroascorbate | cytosol | - | - | 12088281, 10694406
MAR01428 | 14-hydroperoxy-H4-neuroprostane + ascorbate <=> 14-hydroxy-E4-neuroprostane + dehydroascorbic acid + H2O | cytosol | - | - | 12088281, 10694406
MAR01420 | 7-hydroperoxy-H4-neuroprostane + ascorbate <=> 7-hydroxy-E4-neuroprostane + dehydroascorbic acid + H2O | cytosol | - | - | 10694406, 12088281, 10694406, 12088281
MAR01421 | 7-hydroperoxy-H4-neuroprostane + ascorbate <=> 7-hydroxy-D4-neuroprostane + dehydroascorbic acid + H2O | cytosol | - | - | 12088281, 10694406
MAR01422 | 10-hydroperoxy-H4-neuroprostane + ascorbate <=> 10-hydroxy-E4-neuroprostane + dehydroascorbic acid + H2O | cytosol | - | - | 12088281, 10694406
MAR01423 | 10-hydroperoxy-H4-neuroprostane + ascorbate <=> 10-hydroxy-D4-neuroprostane + dehydroascorbic acid + H2O | cytosol | - | - | 12088281, 10694406
MAR01424 | 11-hydroperoxy-H4-neuroprostane + ascorbate <=> 11-hydroxy-E4-neuroprostane + dehydroascorbic acid + H2O | cytosol | - | - | 10694406, 12088281, 10694406, 12088281
MAR01425 | 11-hydroperoxy-H4-neuroprostane + ascorbate <=> 11-hydroxy-D4-neuroprostane + dehydroascorbic acid + H2O | cytosol | - | - | 12088281, 10694406
MAR01426 | 13-hydroperoxy-H4-neuroprostane + ascorbate <=> 13-hydroxy-E4-neuroprostane + dehydroascorbic acid + H2O | cytosol | - | - | 12088281, 10694406
MAR01429 | 14-hydroperoxy-H4-neuroprostane + ascorbate <=> 14-hydroxy-D4-neuroprostane + dehydroascorbic acid + H2O | cytosol | - | - | 12088281, 10694406
MAR01432 | 20-hydroperoxy-H4-neuroprostane + ascorbate <=> 20-hydroxy-D4-neuroprostane + dehydroascorbic acid + H2O | cytosol | - | - | 12088281, 10694406
MAR01433 | 20-hydroperoxy-H4-neuroprostane + ascorbate <=> 20-hydroxy-E4-neuroprostane + dehydroascorbic acid + H2O | cytosol | - | - | 12088281, 10694406
[peptide]-glycine,ascorbate:oxygen oxidoreductase (2-hydroxylating) | dehydroascorbic acid + H2O + peptidylamidoglycolate <=> ascorbate + O2 + peptidylglycine | cytosol | 1.14.17.3 | PAM | -
MAR01406 | 11-peroxy-docosahexaenoate + H+ <=> DHA + O2- | cytosol | - | - | 10694406
MAR01407 | 14-peroxy-docosahexaenoate + H+ <=> DHA + O2- | cytosol | - | - | 10694406
MAR01408 | 16-peroxy-docosahexaenoate + H+ <=> DHA + O2- | cytosol | - | - | 10694406
MAR01409 | 17-peroxy-docosahexaenoate + H+ <=> DHA + O2- | cytosol | - | - | 10694406
MAR01410 | 2 DHA + 3 O2 => 11-peroxy-docosahexaenoate + 4-hydroperoxy-H4-neuroprostane + H+ | cytosol | - | - | 12088281, 10694406
MAR01418 | 4-hydroperoxy-H4-neuroprostane + 2 H+ <=> 4-hydroxy-D4-neuroprostane + H2O | cytosol | - | - | 12088281, 10694406
MAR01419 | 4-hydroperoxy-H4-neuroprostane + 2 H+ <=> 4-hydroxy-E4-neuroprostane + H2O | cytosol | - | - | 12088281, 10694406
MAR01411 | 2 DHA + 3 O2 => 11-peroxy-docosahexaenoate + 7-hydroperoxy-H4-neuroprostane + H+ | cytosol | - | - | 12088281, 10694406
MAR01412 | 2 DHA + 3 O2 => 10-hydroperoxy-H4-neuroprostane + 14-peroxy-docosahexaenoate + H+ | cytosol | - | - | 12088281, 10694406
MAR01413 | 2 DHA + 3 O2 => 11-hydroperoxy-H4-neuroprostane + 7-peroxy-docosahexaenoate + H+ | cytosol | - | - | 12088281, 10694406
MAR01414 | 2 DHA + 3 O2 => 13-hydroperoxy-H4-neuroprostane + 17-peroxy-docosahexaenoate + H+ | cytosol | - | - | 12088281, 10694406
MAR01427 | 13-hydroperoxy-H4-neuroprostane + 2 H+ <=> 13-hydroxy-D4-neuroprostane + H2O | cytosol | - | - | 12088281, 10694406
MAR01416 | 2 DHA + 3 O2 => 14-peroxy-docosahexaenoate + 17-hydroperoxy-H4-neuroprostane + H+ | cytosol | - | - | 12088281, 10694406
MAR01430 | 17-hydroperoxy-H4-neuroprostane + 2 H+ <=> 17-hydroxy-E4-neuroprostane + H2O | cytosol | - | - | 12088281, 10694406
MAR01431 | 17-hydroperoxy-H4-neuroprostane + 2 H+ <=> 17-hydroxy-D4-neuroprostane + H2O | cytosol | - | - | 12088281, 10694406
MAR01417 | 2 DHA + 3 O2 => 16-peroxy-docosahexaenoate + 20-hydroperoxy-H4-neuroprostane + H+ | cytosol | - | - | 12088281, 10694406
Dextrin 6-alpha-D-glucanohydrolase | dextrin + H2O => dextrin(n-1) + glucose | cytosol | 3.2.1.3, 3.2.1.10 | SI or KANSL3 or SETD5 or EIF4EBP3 or MGAM | -
Isomaltose 6-alpha-D-glucanohydrolase | H2O + isomaltose => 2 glucose | extracellular | 3.2.1.10 | SI | 17194452
MAR09466 | 1-deoxy-1-(N6-lysino)-D-fructose + ATP <=> ADP + fructoselysine-3-phosphate + H+ | cytosol | 2.7.1.- | FAM20B or FN3KRP or NOL9 or FN3K or FGGY | 11016445, 11016445
MAR09467 | ADP + fructoseglycine-ketone-3-phosphate + H+ <=> ATP + fructoseglycine | cytosol | 2.7.1.- | FAM20B or FN3KRP or NOL9 or FN3K or FGGY | 11016445, 11016445
MAR09468 | H2O + neurotensin => neurotensin 1-10 + neurotensin 11-13 | cytosol | 3.4.24.16 | NLN | 11284698, 9257187, 8869556
MAR09469 | dynorphin A-(1-8) + H2O => dynorphin A-(1-5) + dynorphin A-(6-8) | cytosol | 3.4.24.15 | THOP1 | 11284698, 8373360
L-iditol:NAD+ 2-oxidoreductase | H+ + L-sorbose + NADH <=> L-iditol + NAD+ | cytosol | 1.1.1.14 | SORD | 6870831
2',3'-Cyclic UMP 3'-nucleotidohydrolase | 2,3-cyclic-UMP + H2O => 3-UMP + H+ | cytosol | 3.1.4.37 | CNP | 12225906, 12225906, 12225906, 12225906
MAR09472 | H2O + neuromedin B => neuromedin B(1-3) + neuromedin B(4-10) | cytosol | 3.4.14.9 | TPP1 | 12038963
MAR09473 | H2O + neuromedin N => leucine + neuromedin N(1-4) | cytosol | 3.4.17.1, 3.4.17.5 | CPA1 or CPA2 or CPA5 or CPA3 or CPA6 | 1309362
MAR09474 | hippurate + SAM => H+ + O-methylhippurate + SAH | cytosol | 2.1.1.6 | COMT or LRTOMT | 4436409
MAR09475 | 2 H2O + somatostatin => alanine + glycine + somatostatin fragment 3-14 | cytosol | 3.4.21.35 | KLK1 or KLK2 | 9355730
Hydrolysis of Alanylalanine | H2O + D-alanyl-D-alanine <=> 2 alanine | cytosol | - | CNDP2 or CNDP1 | 6993048, 4652039, 4919261, 20178671, 12473676
MAR09476 | H2O + TRH => 5-oxoproline + histidyl-prolinamide | cytosol | 3.4.19.6 | TRHDE | 10491199
MAR09477 | H2O + N-acetyl-seryl-aspartyl-lysyl-proline => lysyl-proline + N-acetyl-seryl-aspartate | cytosol | 3.4.15.1 | ACE | 11244003
MAR09478 | beta-casomorphin + H2O => beta-casomorphin (1-6) + isoleucine | cytosol | 3.4.15.- | ACE2 | 10969042, 11815627
MAR09479 | H2O + neocasomorphin => isoleucine + neocasomorphin (1-5) | cytosol | 3.4.15.- | ACE2 | 10969042, 11815627
MAR09480 | apelin-13 + H2O => apelin-(1-12) + phenylalanine | cytosol | 3.4.15.- | ACE2 | 11815627, 10969042, 11384769
MAR09481 | 2 H2O + kinetensin => kinetensin 1-7 + leucine + phenylalanine | cytosol | 3.4.21.39 | CMA1 | 1800960
MAR09482 | H2O + kinetensin => kinetensin 1-8 + leucine | cytosol | 3.4.17.1, 3.4.17.5 | CPA1 or CPA2 or CPA5 or CPA3 or CPA6 | 1800960
MAR09483 | 2 H2O + kinetensin => kinetensin 1-3 + kinetensin 4-8 + leucine | extracellular | 3.4.21.59 | TPSD1 or TPSAB1 or TPSB2 | 1800960
P1,P4-bis(5'-guanosyl)-tetraphosphate guanylylhydrolase | H2O + P1,P4-bis(5-guanosyl)-tetraphosphate => GMP + GTP + 2 H+ | cytosol | 3.6.1.17 | NUDT2 | -
[1,4-(N-Acetyl-beta-D-glucosaminyl)]n glycanohydrolase | chitin + H2O => chitin(n-1) + N-acetylglucosamine | cytosol | 3.2.1.14 | MANSC1 or CHI3L1 or CHIT1 or CHIA | -
glycoprotein-N-acetyl-D-glucosaminyl-phospho-D-mannose N-acetyl-D-glucosaminylphosphohydrolase | glycoprotein-N-acetyl-D-glucosaminyl-phospho-D-mannose + H2O <=> glycoprotein-phospho-D-mannose + N-acetylglucosamine | cytosol | 3.1.4.45 | NAGPA | -
NAD+:poly(adenosine diphosphate D-ribose)ADP-D-ribosyltransferase | (ADP-D-ribosyl)n+1-acceptor + NAD+ <=> (ADP-D-ribosyl)n-acceptor + H+ + nicotinamide | cytosol | 2.4.2.30 | (TNKS2 and TNKS) or PARP3 or PARP12 or PARP4 or ZC3HAV1 or PARP11 or PARP2 or PARP6 or PARP9 or PARP16 or PARP1 or PARP8 or TIPARP or PARP14 or PARP15 or PARP10 | -
Ubiquitin-C-terminal-thiolester hydrolase | H2O + ubiquitin C terminal thiolester => H+ + thiol + ubiquitin | cytosol | 3.1.2.15 | USP2 or USP28 or USP36 or USP13 or OTUD5 or USP33 or CYLD or USP40 or USP48 or USP14 or USP11 or USP10 or USP31 or USP42 or USP46 or USP5 or USP4 or USP9Y or USP34 or USP35 or USP45 or STAMBP or USP22 or USP9X or USP6 or USP29 or USP26 or USP30 or USP15 or USP37 or USP44 or USP20 or STAMBPL1 or USP8 or USP3 or USP21 or USP12 or USP43 or USP25 or USP16 or USP41P [USP41] or USP24 or USP1 or USP49 or USP38 or USP47 or USP32 or USP19 or USP18 or USP7 or USP17L2 or USP17L5 or USP17L30 or USP17L26 or USP17L25 or USP17L28 or USP17L29 or USP17L24 or USP17L27 or USP51 or USP17L22 or USP27X | -
MAR09491 | [protein]-L-lysine + ATP + ubiquitin => [protein]-N-ubiquityllysine + AMP + PPi | cytosol | 6.3.2.19 | (RNF40 and RNF20) or (UBA2 and SAE1) or (RNF2 and RING1) or HECW1 or MYCBP2 or MYLIP or UBE3C or RNF216 or UBR7 or RNF14 or UBR2 or UBA6 or RNF19A or NEDD4L or NEDD4 or RNF126 or RAD18 or HLTF or UBE2D1 or CHFR or MKRN2 or UBE2T or UBE2A or UBE2K or ITCH or UBE2D4 or CNOT4 or RNF13 or HACE1 or HUWE1 or BRAP or MUL1 or RNF31 or HECTD1 or MARCHF2 or CDC34 or CCNB1IP1 or RNF125 or MIB1 or MID1 or MGRN1 or STUB1 or UBE2I or HERC1 or UBE2W or UBR5 or CBLL1 or NRF1 or UBE2R2 or NEURL1 or UBE2S or RNF167 or SMURF2 or UBE2D3 or UBE4A or CBL or RNF8 or RNF130 or UBE3A or CBLB or FANCL or BIRC6 or RNF19B or RNF146 or UBE2B or TRIM32 or RBBP6 or WWP1 or HECTD3 or UBR4 or HERC2 or UBE2M or UBE4B or UBA1 or UBE2D2 or TRAF7 or TRIM5 or UBE2G1 or RNF128 or MKRN1 or RNF138 or MDM2 or MARCHF7 or RNF144B or BARD1 or HECW2 or HERC3 or RNF185 or MARCHF9 or UBE2Q2 or CBLC or COP1 or UBR3 or MARCHF4 or UBA3 or MARCHF1 or MARCHF6 or RNF217 or SHPRH or UHRF2 or LRSAM1 or HERC4 or UBE3B or RNF144A or TRIP12 or TRIM11 or SH3RF1 or SH3RF2 or UBE2L6 or TRIM63 or UBE2Z or UBR1 or AMFR or UBE2J2 or UBE2Q1 or SYVN1 or ZSWIM2 or RNF149 or RNF25 or RCHY1 or RNF123 or RNF180 or HECTD2 or MARCHF8 or RAG1 or RNF187 or RFWD3 or UBE2E3 or UBE2E1 or RNF139 or SH3RF3 or MARCHF10 or MARCHF3 or UBE2C or CBLL2 or UBE2O or RNF152 or UBE2U or UBE2N or MKRN3 or ZNRF2 or RNF182 or PJA1 or SIAH2 or RNF41 or UBA7 or UBE2E2 or TTC3 or MARCHF11 or UBE2F or UBE2G2 or PRKN or UBE2L3 or ZNRF1 or UBE2H or NHLRC1 or RNF133 or SIAH1 or TRIM33 or MIB2 or TOPORS or MARCHF5 or WWP2 or SMURF1 or UBE2J1 or DZIP3 or PJA2 or RNF5 or NEURL1B or UBE2QL1 or RNF103 or RNF115 or UHRF1 | -
Peptidylproline cis-trans-isomerase | peptidylproline-(omega=0) <=> peptidylproline-(omega=180) | cytosol | 5.2.1.8 | (PPIE and PPWD1 and PPIL1 and PPIL3) or FKBP4 or FKBP6 or FKBP7 or FKBP1A or FKBP5 or PPIL2 or FKBP3 or PIN4 or FKBP8 or FKBP14 or PPIF or NKTR or FKBP1B or FKBP9 or PIN1 or PPIL4 or FKBP11 or PPIG or FKBP10 or CWC27 or PPIB or PPIC or PPID or PPIH or FKBP2 or PPIA or PPIAL4G or PPIAL4A or PPIAL4C or PPIAL4E | -
Acetyl-CoA:histone acetyltransferase | CoA + H+ + histone-N6-acetyl-L-lysine <=> acetyl-CoA + histone-L-lysine | cytosol | 2.3.1.48 | (CREBBP and NCOA3) or KAT6A or NCOA1 or EP300 or KAT8 or KAT2A or KAT2B or GTF3C4 or HAT1 or CDY2B or ELP3 or CLOCK or KAT7 or KAT6B or CDY1 or CDY1B or KAT5 or CDY2A or OGA | -
Acetyl-CoA:arylamine N-acetyltransferase | acetanilide + CoA <=> acetyl-CoA + aniline | cytosol | 2.3.1.5 | NAT2 or NAT1 | -
Protein-glutamine:amine gamma-glutamyltransferase | [protein]-L-glutamine + alkylamine => [protein]-N5-alkylglutamine + NH4+ | cytosol | 2.3.2.13 | TGM1 or TGM5 or F13A1 or TGM3 or F13B or TGM7 or TGM4 or TGM6 or TGM2 | -
P1,P3-bis(5'-adenosyl)-triphosphate adenylohydrolase | apppA + H2O => ADP + AMP + 2 H+ | cytosol | 3.6.1.29 | FHIT | -
S-palmitoylprotein hydrolase | H2O + S-palmitoylprotein => [protein]-L-cysteine + H+ + palmitate | cytosol | 3.1.2.22 | PPT1 or PPT2 or EGFL8 | -
DNA-6-O-methylguanine:protein-L-cysteine S-methyltransferase | [protein]-L-cysteine + DNA containing 6-O-methylguanine => [protein]-S-methyl-L-cysteine + DNA containing guanine | cytosol | 2.1.1.63 | MGMT | 34982531
S-Adenosyl-L-methionine:protein-L-isoaspartate O-methyltransferase | [protein]-L-isoaspartate-methyl ester + H+ + SAH <=> [protein]-L-isoaspartate + SAM | cytosol | 2.1.1.77 | PCMT1 | -
NADPH:ferricytochrome oxidoreductase | 2 ferrocytochrome C + H+ + NADP+ <=> 2 ferricytochrome C + NADPH | cytosol | 1.6.2.4 | POR | -
MAR09502 | H2O + oxytocin => glycinamide + H+ + oxytocin 1-8 | cytosol | 3.4.21.26 | PREP | -
ATP:rhodopsin phosphotransferase | ATP + rhodopsin => ADP + phosphorhodopsin | cytosol | 2.7.11.14 | GRK7 or GRK1 | -
S-Adenosyl-L-methionine:thiopurine S-methyltransferase | 6-methylmercaptopurine + H+ + SAH <=> SAM + thiopurine | cytosol | 2.1.1.67 | TPMT | -
alpha-tubulin:L-tyrosine ligase (ADP-forming) | ADP + alpha tubulin + H+ + Pi <=> ATP + detyrosinated alpha-tubulin + tyrosine | cytosol | 6.3.2.25 | TTL or BRPF1 | -
Polynucleotide 3'-phosphohydrolase | 3-phosphopolynucleotide + H2O => Pi + polynucleotide | cytosol | 3.1.3.32 | PNKP | -
5'-Phosphopolynucleotide 5'-phosphohydrolase | 5-phosphopolynucleotide + H2O => Pi + polynucleotide | cytosol | 3.1.3.33 | RNGTT | -
GTP:mRNA guanylyltransferase | (5)ppPur-mRNA + GTP <=> G(5)pppR-RNA + PPi | cytosol | 2.7.7.50 | RNGTT | -
S-adenosyl-L-methionine:mRNA (guanine-N7-)-methyltransferase | G(5)pppR-RNA + SAM <=> m7G(5')pppR-RNA + SAH | cytosol | 2.1.1.56 | RNMT | -
S-adenosyl-L-methionine:5-(N7-methyl 5-triphosphoguanosine)-(purine-ribonucleotide)-[mRNA] 2-O-methyltransferase | H+ + m7G(5')pppRm-RNA (mRNA containing a 2'-O-methylpurine cap) + SAH <=> m7G(5')pppR-RNA + SAM | cytosol | 2.1.1.57 | CMTR1 | -
S-Adenosyl-L-methionine:mRNA (2'-O-methyladenosine-N6-)-methyltransferase | H+ + m7G(5')pppm6Am (mRNA containing an N6,2'-O-dimethyladenosine cap) + SAH <=> m7G(5')pppAm + SAM | cytosol | 2.1.1.62 | METTL3 | -
Tetradecanoyl-CoA:glycylpeptide N-tetradecanoyltransferase | CoA + N-tetradecanoylglycylpeptide <=> glycylpeptide + myristoyl-CoA | cytosol | 2.3.1.97 | NMT1 or NMT2 | -
Nomega,Nomega'-dimethyl-L-arginine dimethylamidohydrolase | H2O + NG,NG-dimethyl-L-arginine => citrulline + dimethylamine | cytosol | 3.5.3.18 | DDAH1 or DDAH2 | -
N,N,N-trimethylamine,NADPH:oxygen oxidoreductase (N-oxide-forming) | NADPH + O2 + trimethylamine => H2O + NADP+ + trimethylamine-N-oxide | cytosol | 1.14.13.8 | FMO3 or FMO1 or FMO4 or FMO2 or FMO5 | -
N-Acyl-O-acetylneuraminate O-acetylesterase | H2O + N-acetyl-O-acetylneuraminate => acetate + N-acetylneuraminate | cytosol | 3.1.1.53 | SIAE | -
tRNA-guanosine34:queuine tRNA-D-ribosyltransferase | guanine + tRNA-queuine <=> queuine + tRNA-guanine | cytosol | 2.4.2.29 | QTRT2 or QTRT1 | -
S-Adenosyl-L-methionine:tRNA guanine N2-methyltransferase | H+ + SAH + tRNA containing N2-methylguanine <=> SAM + tRNA-guanine | cytosol | 2.1.1.214, 2.1.1.215, 2.1.1.216 | TRMT11 or TRMT1 | -
S-Adenosyl-L-methionine:tRNA guanine N7-methyltransferase | SAH + tRNA containing N7-methylguanine <=> SAM + tRNA-guanine | cytosol | 2.1.1.33 | METTL1 | -
S-adenosyl-L-methionine:tRNA 5-methylaminomethyl-2-thiouridine methyltransferase | H+ + SAH + tRNA containing 5-methylaminomethyl-2-thiouridylate <=> SAM + tRNA containing 5-aminomethyl-2-thiouridine | cytosol | 2.8.1.- | TRMU | -
Aminoacyl-tRNA aminoacylhydrolase | H2O + N-substituted aminoacyl tRNA => N-substituted amino acid + tRNA | cytosol | 3.1.1.29 | PTRH2 or MRPL58 or PTRH1 | -
delta2-isopentenyl-diphosphate:tRNA isopentenyltransferase | PPi + tRNA containing 6-isopentenyladenosine <=> dimethylallyl-PP + tRNA | cytosol | 2.5.1.75 | TRIT1 | -
tRNA-uridine uracilmutase | tRNA-pseudouridine <=> tRNA-uridine | cytosol | 5.4.99.12 | PUS1 | -
MAR09525 | arsenite + SAM <=> H+ + methylarsonate + SAH | cytosol | 2.1.1.137 | AS3MT | -
ATP:beta-adrenergic-receptor phosphotransferase | [beta-adrenergic-receptor] + ATP + H+ => ADP + phospho-[beta adrenergic receptor] | cytosol | 2.7.11.15 | GRK3 or GRK2 | -
N-Acetylmuramoyl-Ala amidohydrolase | H2O + N-acetylmuramoyl-ala => alanine + N-acetylmuramate | cytosol | 3.5.1.28 | PGLYRP1 or PGLYRP3 or PGLYRP2 or PGLYRP4 | -
N4-(beta-N-Acetyl-D-glucosaminyl)-L-asparagine amidohydrolase | H2O + N4-(acetyl-beta-D-glucosaminyl)asparagine => aspartate + H+ + N-acetyl-beta-D-glucosaminylamine | cytosol | 3.5.1.26 | AGA | -
N-linked-glycopeptide-(N-acetyl-beta-D-glucosaminyl)-L-asparagine amidohydrolase | 4-N-(n-acetyl-D-glucosaminyl)-protein + H2O => N-acetyl-beta-D-glucosaminylamine + peptide-L-aspartate | cytosol | 3.5.1.52 | NGLY1 | -
Peptide-L-aspartate,2-oxoglutarate:oxygen oxidoreductase (3-hydroxylating) | AKG + O2 + peptide-L-aspartate => CO2 + peptide-3-hydroxy-L-aspartate + succinate | cytosol | 1.14.11.16 | HIF1AN or ASPH | -
Indole-3-acetamide amidohydrolase | (indol-3-yl)acetamide + H2O => H+ + indoleacetate + NH3 | cytosol | 3.5.1.4 | FAAH2 | -
ATP:[3-methyl-2-oxobutanoate dehydrogenase (lipoamide)] phosphotransferase | 3-methyl-2-oxobutanoate-dehydrogenase-phosphate + ADP <=> 3-methyl-2-oxobutanoate-dehydrogenase + ATP + H+ | cytosol | 2.7.11.4 | BCKDK | -
sn-Glycero-3-phospho-1-inositol inositolphosphohydrolase | H2O + sn-glycero-3-phospho-1-inositol => glycerol + H+ + inositol-1-phosphate | cytosol | 3.1.4.43 | GDPD2 or ANXA3 | -
1-(sn-glycero-3-phospho)-1D-myo-inositol glycerophosphohydrolase | H2O + sn-glycero-3-phospho-1-inositol => H+ + inositol + sn-glycerol-3-phosphate | cytosol | 3.1.4.44 | GDE1 | -
NADH:(quinone-acceptor) oxidoreductase | H+ + NADH + vitamin K <=> NAD+ + reduced vitamin K | cytosol | 1.6.5.2, 1.10.99.2 | NQO2 or NQO1 | -
L-arginyl-tRNA(Arg):protein arginyltransferase | H+ + L-arginyl-protein + tRNA(arg) <=> [protein] + L-arginyl-tRNA(arg) | cytosol | 2.3.2.8 | ATE1 | -
L-Glutaminyl-peptide gamma-gluramyltransferase (cyclizing) | L-glutaminyl-peptide => 5-oxoprolyl-peptide + NH3 | cytosol | 2.3.2.5 | QPCT | -
peptide-L-methionine:thioredoxin-disulfide S-oxidoreductase [L-methionine (S)-S-oxide-forming] | H2O + oxidized thioredoxin + peptide-L-methionine <=> peptide-L-methionine-(S)-S-oxide + thioredoxin | cytosol | 1.8.4.11 | MSRA | -
protein-L-lysine:oxygen 6-oxidoreductase (deaminating) | H2O + O2 + peptidyl-L-lysyl-peptide => H2O2 + NH4+ + peptidyl-allysyl-peptide | cytosol | 1.4.3.13 | LOX or LOXL2 | -
RNA-3'-phosphate:RNA ligase (cyclizing, AMP-forming) | AMP + PPi + RNA-terminal-2,3-cyclic-phosphate <=> ATP + RNA-3-terminal-phosphate | cytosol | 6.5.1.4 | RTCA | -
UDP-N-acetyl-D-glucosamine:lysosomal-enzyme N-acetylglucosaminephosphotransferase | lysosomal-enzyme-D-mannose + UDP-N-acetylglucosamine <=> lysosomal-enzyme-N-acetyl-D-glucosaminyl-phospho-D-mannose + UMP | cytosol | 2.7.8.17 | GNPTAB | -
S-Adenosyl-L-methionine:2-(3-carboxy-3-aminopropyl)-L-histidine methyltransferase | H+ + peptide-2-[3-carboxy-3-(methylammonio)propyl]-L-histidine + SAH <=> peptide-2-(3-carboxy-3-aminopropyl)-L-histidine + SAM | cytosol | 2.1.1.98 | DPH5 | -
[methionine synthase]-methylcob(I)alamin,S-adenosylhomocysteine:NADP+ oxidoreductase | 2 [methionine synthase]-cob(II)alamin + NADPH + 2 SAM <=> 2 [methionine synthase]-methylcob(I)alamin + H+ + NADP+ + 2 SAH | cytosol | 1.16.1.8 | MTRR | -
Formyl-L-methionyl peptide amidohydrolase | formyl-L-methionyl-peptide + H2O => formate + H+ + methionyl-peptide | cytosol | 3.5.1.88 | PDF | -
diphospho-myo-inositol-polyphosphate diphosphohydrolase | diphospho-myo-inositol-polyphosphate + H2O => H+ + myo-inositol-polyphosphate + Pi | cytosol | 3.6.1.52 | NUDT10 or NUDT4 or NUDT11 or NUDT3 | -
MAR09553 | AKG + O2 + procollagen-L-lysine => CO2 + procollagen-5-hydroxy-L-lysine + succinate | cytosol | 1.14.11.4 | PLOD1 or PLOD3 or PLOD2 | -
GTP:5-hydroxy-L-lysine O-phosphotransferase | GTP + L-hydroxylysine <=> GDP + 5-Phosphonooxy-L-lysine | cytosol | 2.7.1.81 | HYKK | -
(5R)-5-phosphooxy-L-lysine phosphate-lyase (deaminating | H2O + 5-Phosphonooxy-L-lysine => 2-aminoadipate 6-semialdehyde + H+ + NH3 + Pi | cytosol | 4.2.3.134 | PHYKPL | -
acyloxyacyl hydrolase | 3-(acyloxy)acyl group of bacterial toxin + 2 H2O => 3-hydroxyacyl group of bacterial toxin + 2 H+ + 2 fatty acid pool | cytosol | 3.1.1.77 | AOAH | -
beta-D-Glucosyl-2-coumarinate glucohydrolase | cis-beta-D-glucosyl-2-hydroxycinnamate + H2O => cis-2-hydroxycinnamate + glucose + H+ | cytosol | 3.2.1.21 | GBA3 | -
MAR09556 | H2O + lactose-6-phosphate => lactose + Pi | extracellular | 3.2.1.23 | LCT and GLB1L and GLB1 and TMPPE | 3109378
N-acetyl-L-glutamate-5-semialdehyde:NADP+ 5-oxidoreductase (phosphrylating) | H+ + N-acetyl-L-glutamate-5-phosphate + NADPH => N-acetyl-L-glutamate 5-semialdehyde + NADP+ + Pi | mitochondria | 1.2.1.41 | ALDH18A1 | -
2-phosphoglycolate phosphohydrolase | 2-phosphoglycolate + H2O => glycolate + Pi | cytosol | 3.1.3.18 | PGP | -
CTP:choline-phosphate cytidylyltransferase | CTP + H+ + N-trimethyl-2-aminoethylphosphonate => CMP-N-trimethyl-2-aminoethylphosphonate + PPi | cytosol | 2.7.7.15 | PCYT1B or PCYT1A | -
CTP:ethanolamine-phosphate cytidylyltransferase | 2-aminoethylphosphonate + CTP + H+ => CMP-2-aminoethylphosphonate + PPi | cytosol | 2.7.7.14 | PCYT2 | -
retinyl-palmitate palmitohydrolase | H2O + retinyl palmitate => H+ + palmitate + retinol | extracellular | - | CLPS | 10769148, 8017323
MAR09562 | N-methylputrescine + O2 => 1-methylpyrrolinium + H+ + H2O2 + NH3 | cytosol | 1.4.3.6, 1.4.3.21, 1.4.3.22 | AOC1 or AOC3 or AOC2 | -
Aldehyde:NAD+ oxidoreductase | H2O + NAD+ + perillyl aldehyde => 2 H+ + NADH + perillic acid | cytosol | 1.2.1.3 | ALDH3A2 or ALDH2 or ALDH1B1 or ALDH9A1 or ALDH7A1 | -
Aldehyde:NAD+ oxidoreductase | H2O + NAD+ + perillyl aldehyde => 2 H+ + NADH + perillic acid | mitochondria | 1.2.1.4, 1.2.1.5 | ALDH2 or ALDH1B1 or ALDH7A1 | -
trans-2-Methyl-5-isopropylhexa-2,5-dienoyl-CoA hydro-lyase | H2O + trans-2-methyl-5-isopropylhexa-2,5-dienoyl-CoA => 3-hydroxy-2,6-dimethyl-5-methylene-heptanoyl-CoA | mitochondria | 4.2.1.18 | AUH | -
trans-2-Methyl-5-isopropylhexa-2,5-dienoyl-CoA hydro-lyase | H2O + trans-2-methyl-5-isopropylhexa-2,5-dienoyl-CoA => 3-hydroxy-2,6-dimethyl-5-methylene-heptanoyl-CoA | peroxisome | 5.3.3.-, 5.3.3.8 | ECH1 or EHHADH | -
3-hydroxy-2,6-dimethyl-5-methylene-heptanoyl-CoA hydro-lyase | cis-2-methyl-5-isopropylhexa-2,5-dienoyl-CoA + H2O => 3-hydroxy-2,6-dimethyl-5-methylene-heptanoyl-CoA | mitochondria | 4.2.1.18 | AUH | -
3-hydroxy-2,6-dimethyl-5-methylene-heptanoyl-CoA hydro-lyase | cis-2-methyl-5-isopropylhexa-2,5-dienoyl-CoA + H2O => 3-hydroxy-2,6-dimethyl-5-methylene-heptanoyl-CoA | peroxisome | - | ECH1 or EHHADH | -
P1,P4-bis(5'-adenosyl)-tetraphosphate adenylohydrolase | H2O + P1,P4-bis(5-adenosyl)-tetraphosphate => AMP + ATP + 2 H+ | cytosol | 3.6.1.17 | NUDT2 | -
(5-glutamyl)-peptide:amino-acid 5-glutamyltransferase | gamma-glutamyl-beta-cyanoalanine + H2O => glutamate + H+ + L-3-cyanoalanine | extracellular | 2.3.2.2 | GGT5 or GGT1 or GGTLC2 or GGT7 or GGT6 or GGTLC3 | 1968061
gamma-glutamyl-beta-aminopropiononitrile amidohydrolase | glutamate + 2 H+ + L-3-cyanoalanine => CO2 + gamma-glutamyl-3-aminopropiononitrile + H2O | extracellular | 2.3.2.2 | GGT5 or GGT1 or GGTLC2 or GGT7 or GGT6 or GGTLC3 | 1968061
MAR09573 | 4-hydroxy-all-trans-retinyl-acetate + UDP-glucuronate => H+ + rac-4-hydroxy-4-O-(beta-D-glucuronide)-all-trans-retinyl-acetate + UDP | cytosol | 2.4.1.17 | UGT2B10 or UGT2A3 or UGT2B28 or UGT3A1 or UGT2B4 or UGT1A6 or UGT3A2 or UGT2B7 or UGT2A1 or UGT2B15 or UGT2B17 or UGT2B11 or UGT1A5 or UGT1A9 or UGT1A1 or UGT1A8 or UGT1A10 or UGT1A3 or UGT1A7 or UGT1A4 | 10702251
MAR09574 | 4-hydroxy-all-trans-retinyl-acetate + UDP-glucuronate => H+ + rac-4-hydroxy-4-O-(beta-D-glucuronide)-all-trans-retinyl-acetate + UDP | endoplasmic reticulum | 2.4.1.17 | UGT2B10 or UGT2A3 or UGT2B28 or UGT3A1 or UGT2B4 or UGT1A6 or UGT3A2 or UGT2B7 or UGT2A1 or UGT2B15 or UGT2B17 or UGT2B11 or UGT1A5 or UGT1A9 or UGT1A1 or UGT1A8 or UGT1A10 or UGT1A3 or UGT1A7 or UGT1A4 | 10702251
5-methyltetrahydropteroyltri-L-glutamate:L-selenohomocysteine Se-methyltransferase | 5-methyltetrahydropteroyltri-L-glutamate + selenohomocysteine => selenomethionine + tetrahydropteroyltri-L-glutamate | cytosol | 2.1.1.13 | MTR | -
Formation of Alanylalanine | ATP + 2 D-alanine => ADP + H+ + Pi + D-alanyl-D-alanine | cytosol | 6.3.2.4 | - | -
glutathione:insulin oxidoreductase | 2 GSH + insulin-(SS) => GSSG + Insulin-(SH)2 | cytosol | 5.3.4.1 | PDIA5 or PDIA6 or PDIA4 or TMX3 or PDIA3 or P4HB | -
MAR20009 | H+ + NADH + 1,4-benzoquinone => NAD+ + hydroquinone | nucleus | 1.1.1.328, 1.11.1.1, 1.6.5.2 | ADH4 | -
MAR20010 | H+ + NADH + 1,4-benzoquinone => NAD+ + hydroquinone | cytosol | 1.1.1.328, 1.11.1.1, 1.6.5.2 | ADH4 | -
MAR20013 | AKG + (S)-3-hydroxybutanoate => acetoacetate + (R)-2-hydroxyglutarate | mitochondria | 1.1.99.24 | ADHFE1 | -
MAR20044 | hydroxymethylglutathione + NADP+ => formylglutathione + H+ + NADPH | cytosol | 1.1.1.284 | ADH5 | -
MAR20099 | H2O + 2-O-acetyl-ADP-D-ribose => H+ + acetate + ADP-ribose | nucleus | 3.1.1.106 | MACROD2 or MACROD1 or OARD1 | -
MAR20100 | H2O + alpha-NAD(+) => H+ + ADP-ribose + nicotinamide | nucleus | - | MACROD2 or MACROD1 or OARD1 | -
MAR20101 | H2O + 3-O-acetyl-ADP-D-ribose => H+ + acetate + ADP-ribose | nucleus | 3.1.1.106 | MACROD1 | -
MAR20102 | 2-Trans,6-Trans,10-Trans-Geranylgeranyl Diphosphate + menadiol => PPi + menaquinol-4 | cytosol | - | UBIAD1 | -
MAR20103 | 2-Trans,6-Trans,10-Trans-Geranylgeranyl Diphosphate + menadiol => PPi + menaquinol-4 | endoplasmic reticulum | - | UBIAD1 | -
MAR20104 | 2-Trans,6-Trans,10-Trans-Geranylgeranyl Diphosphate + menadiol => menaquinol-4 + PPi | Golgi apparatus | - | UBIAD1 | -
MAR20105 | 2-Trans,6-Trans,10-Trans-Geranylgeranyl Diphosphate + menadiol => PPi + menaquinol-4 | nucleus | - | UBIAD1 | -
ATP:phosphorylase-b phosphotransferase | 2 [phosphorylase B] + 4 ATP => [phosphorylase A] + 4 ADP | cytosol | 2.7.11.19 | (PHKA1 and PHKB and PHKG1) or PHKA2 or CALM2 or PHKG2 or CALM3 or CALM1 | -
[Phosphorylase a] phosphohydrolase | [phosphorylase A] + 4 H2O => 2 [phosphorylase B] + 4 H+ + 4 Pi | cytosol | 3.1.3.17 | - | -
ATP:myosin-light-chain O-phosphotransferase | MAM00190c + ATP => [myosin light chain]-phosphate + ADP | cytosol | 2.7.11.18 | MYLK or MYLK2 or MYLK3 or MYLK4 | -
[Myosin-light-chain]-phosphate phosphohydrolase | [myosin light chain]-phosphate + H2O => MAM00190c + H+ + Pi | cytosol | 3.1.3.53 | - | -
[Pyruvate dehydrogenase (lipoamide)]-phosphate phosphohydrolase | [pyruvate dehydrogenase (acetyl transferring)]-phosphate + H2O => [pyruvate dehydrogenase (acetyl transferring)] + Pi | cytosol | 3.1.3.43 | PDP1 or PDP2 | -
ATP:[pyruvate dehydrogenase (lipoamide)] phosphotransferase | [pyruvate dehydrogenase (acetyl transferring)] + ATP => [pyruvate dehydrogenase (acetyl transferring)]-phosphate + ADP + H+ | cytosol | 2.7.11.2 | PDK4 or PDK2 or PDK3 or PDK1 | -
Vitamin K:oxidized-dithiothreitol oxidoreductase | H2O + oxidized dithiothreitol + vitamin K => dithiothreitol + vitamin K epoxide | cytosol | 1.1.4.1 | VKORC1 | -
MAR09540 | dithiothreitol + selenocysteine => alanine + H+ + oxidized dithiothreitol + selenide | cytosol | 4.4.1.16 | SCLY | -